One subsystem of Path2Models BMID000000142374, a genome-scale metabolic model of Zymomonas mobilis subsp. mobilis (strain ATCC 10988 / DSM 424 / LMG 404 / NCIMB 8938 / NRRL B-806 / ZM1): 4 reactions and 6 genes.
The model assigns no subsystems; reactions are grouped by the KEGG pathway of their KEGG reaction, so a group may be only a fragment of its pathway. Arrows are two-way because the pipeline did not curate directions.

reaction | equation | compartment | EC | gene rule | PMID
L-Phenylalanine:2-oxoglutarate aminotransferase | 2-oxoglutarate + L-phenylalanine <=> keto-phenylpyruvate + L-glutamate | intracellular | 2.6.1.1, 2.6.1.24, 2.6.1.42, 2.6.1.5, 2.6.1.57, 2.6.1.58, 2.6.1.60, 2.6.1.7, 2.6.1.9 | Zmob_0366 or Zmob_0956 or Zmob_1087 or Zmob_1197 or Zmob_1746 or Zmob_0884 | -
L-phenylalanine:NAD+ oxidoreductase (deaminating) | H2O + NAD(+) + L-phenylalanine <=> H(+) + NADH(2-) + NH4(+) + keto-phenylpyruvate | intracellular | 1.4.1.20, 1.4.1.9 | Zmob_0366 or Zmob_0884 or Zmob_0956 or Zmob_1087 or Zmob_1197 or Zmob_1746 | -
L-Phenylalanine:oxygen oxidoreductase (deaminating) | H2O + dioxygen + L-phenylalanine <=> NH4(+) + keto-phenylpyruvate + hydrogen peroxide | intracellular | 1.4.3.2 | Zmob_0366 or Zmob_0884 or Zmob_0956 or Zmob_1087 or Zmob_1197 or Zmob_1746 | -
L-phenylalanine:pyruvate aminotransferase | pyruvate + L-phenylalanine <=> keto-phenylpyruvate + L-alanine zwitterion | intracellular | 2.6.1.58 | Zmob_0366 or Zmob_0884 or Zmob_0956 or Zmob_1087 or Zmob_1197 or Zmob_1746 | -

Subsystem: Phenylalanine metabolism